One subsystem of reduced_model_ZeLa_P6_Bio144 (LewisLabUCSD/iCHO3K), a genome-scale metabolic model of an organism or community that the file does not name: 34 reactions and 33 genes.

reaction | equation | compartment | EC | gene rule | PMID
Nucleoside triphosphate pyrophosphorylase (utp) | h2o + Uridine 5'-triphosphate -> proton + diphosphate + ump c9h11n2o9p | extracellular space | 3.6.1.8, 3.6.1.9 | Itpa | -
2-deoxy-D-ribose 1-phosphate phosphorylase | h2o + 2-deoxy-d-ribose 1-phosphate -> phosphate + deoxyribose c5h10o4 | cytosol | - | - | -
carbamoyl-phosphate synthase (glutamine-hydrolysing) | 2 atp c10h12n5o13p3 + h2o + l-glutamine + bicarbonate -> 2 proton + l-glutamate(1-) + phosphate + 2 adp c10h12n5o10p2 + carbamoyl phosphate | cytosol | 6.3.5.5 | Cad | -
aspartate carbamoyltransferase (reversible) | l-aspartate(1-) + carbamoyl phosphate <-> proton + phosphate + n-carbamoyl-l-aspartate | cytosol | - | Cad | -
dihydroorotase | h2o + (s)-dihydroorotate; (s)-4,5-dihydroorotate <-> proton + n-carbamoyl-l-aspartate | cytosol | 3.5.2.3 | Cad | -
CTP synthase (glutamine) | atp c10h12n5o13p3 + h2o + l-glutamine + Uridine 5'-triphosphate -> 2 proton + l-glutamate(1-) + phosphate + adp c10h12n5o10p2 + ctp c9h12n3o14p3 | cytosol | 6.3.4.2 | Ctps2 or Ctps1 | -
dihydoorotic acid dehydrogenase (quinone10) | ubiquinone-10 [mitochondrion] + (s)-dihydroorotate; (s)-4,5-dihydroorotate [cytosol] -> ubiquinol-10 [mitochondrion] + orotate c5h3n2o4 [cytosol] | several | - | Dhodh | -
orotate phosphoribosyltransferase | diphosphate + orotidine 5'-phosphate <-> 5-phospho-alpha-d-ribose 1-diphosphate + orotate c5h3n2o4 | cytosol | 2.4.2.10 | Umps | -
Uracil Phosphoribosyltransferase | 5-phospho-alpha-d-ribose 1-diphosphate + uracil -> diphosphate + ump c9h11n2o9p | cytosol | - | Uprt | -
5'-nucleotidase (UMP) | h2o + ump c9h11n2o9p -> phosphate + uridine | cytosol | 3.1.3.5 | Nt5c3a or Nt5c or Nt5c2 | -
uridine kinase (ATP:Uridine) | atp c10h12n5o13p3 + uridine -> proton + adp c10h12n5o10p2 + ump c9h11n2o9p | cytosol | 2.7.1.213, 2.7.1.48 | Uck1 or Uck2 or Uckl1 | -
Uridine Kinase | gtp c10h12n5o14p3 + uridine -> proton + gdp c10h12n5o11p2 + ump c9h11n2o9p | cytosol | 2.7.1.48 | Uck1 or Uck2 or Uckl1 | -
dihydropyrimidinase (5,6-dihydrouracil) | h2o + 5,6-dihydrouracil -> proton + n-carbamoyl-beta-alanine | cytosol | 3.5.2.2 | Dpys or Dpysl3 or Dpysl2 | -
b-ureidopropionase | 2 proton + h2o + n-carbamoyl-beta-alanine -> ammonium + co2 + beta-alanine | cytosol | 3.5.1.6 | Upb1 | -
dihydropyrimidinase (dihydrothymine) | h2o + 5,6-dihydrothymine -> proton + 3-ureidoisobutyrate | cytosol | 3.5.2.2 | Dpys | -
beta-ureidopropionase (D-3-amino-isobutanoate forming) | 2 proton + h2o + 3-ureidoisobutyrate -> ammonium + co2 + d-3-amino-isobutanoate | cytosol | - | Upb1 | -
dTMP kinase in mitochondria | atp c10h12n5o13p3 + dtmp c10h13n2o8p -> adp c10h12n5o10p2 + dtdp c10h13n2o11p2 | mitochondrion | 2.7.4.12, 2.7.4.13, 2.7.4.9 | Dtymk | -
Dihydrouracil Dehydrogenase (NADP) | nicotinamide adenine dinucleotide phosphate + 5,6-dihydrouracil <-> proton + nicotinamide adenine dinucleotide phosphate - reduced + uracil | cytosol | 1.3.1.2 | Dpyd | -
dihydrouracil dehydrogenase (NADP) | nicotinamide adenine dinucleotide phosphate + 5,6-dihydrothymine <-> proton + nicotinamide adenine dinucleotide phosphate - reduced + thymine c5h6n2o2 | cytosol | 1.3.1.2 | Dpyd | -
5'-nucleotidase (dUMP) | h2o + dump c9h11n2o8p -> phosphate + deoxyuridine | cytosol | 3.1.3.5, 3.1.3.89 | Nt5c3a or Nt5c3b or Nt5c or Nt5c2 | -
5'-nucleotidase (UMP), lysosome | h2o + ump c9h11n2o9p -> phosphate + uridine | lysosome | 3.1.3.5 | Acp2 or Acp3 or Acp6 or Acp5 | -
5'-nucleotidase (dCMP), lysosomal | h2o + DCMP -> phosphate + 2'-deoxycytidine | lysosome | 3.1.3.5, 3.1.3.89 | Acp2 or Acp3 or Acp6 or Acp5 | -
5'-nucleotidase (CMP) | h2o + cmp c9h12n3o8p -> phosphate + cytidine | cytosol | 3.1.3.5, 3.1.3.91 | Nt5c3a or Nt5c2 or Nt5c1a or Nt5c or Nt5e or Nt5c1b | -
5'-nucleotidase (dTMP) | h2o + dtmp c10h13n2o8p -> phosphate + thymidine c10h14n2o5 | cytosol | 3.1.3.35, 3.1.3.5, 3.1.3.89 | Nt5c3a or Nt5c or Nt5c2 or Nt5c1a or Nt5e or Nt5c1b | -
5'-nucleotidase (dTMP), lysosomal | h2o + dtmp c10h13n2o8p -> phosphate + thymidine c10h14n2o5 | lysosome | 3.1.3.35, 3.1.3.5, 3.1.3.89 | Acp2 or Acp3 or Acp6 or Acp5 | -
orotidine-5'-phosphate decarboxylase | proton + orotidine 5'-phosphate -> co2 + ump c9h11n2o9p | cytosol | 4.1.1.23 | Umps | -
2-Deoxyguanosine 5-triphosphate pyrophosphohydrolase Purine metabolism EC:3.6.1.19 | h2o + dgtp c10h12n5o13p3 <-> proton + diphosphate + dgmp c10h12n5o7p | extracellular space | 3.6.1.-, 3.6.1.19, 3.6.1.9 | Itpa | -
(R)-3-Amino-2-methylpropanoate:2-oxoglutarate aminotransferase EC:2.6.1.22 | 2-oxoglutarate + d-3-amino-isobutanoate <-> l-glutamate(1-) + 2-methyl-3-oxopropanoate | mitochondrion | - | Abat | -
RE0452 | datp c10h12n5o12p3 + DTMP <-> dtdp c10h13n2o11p2 + dadp c10h12n5o9p2 | nucleus | - | - | -
RE0453 | datp c10h12n5o12p3 + dtdp c10h13n2o11p2 <-> dttp c10h13n2o14p3 + dadp c10h12n5o9p2 | nucleus | - | LOC100765914 or LOC100765627 | -
RE1530 | dgtp c10h12n5o13p3 + deoxyuridine -> proton + dgdp c10h12n5o10p2 + dump c9h11n2o8p | mitochondrion | - | Tk2 | -
RE2954 | proton + phosphoenolpyruvate + dtdp c10h13n2o11p2 -> pyruvate + dttp c10h13n2o14p3 | cytosol | - | Pkm | -
ATP:deoxycitidine 5-phosphotransferase Pyrimidine metabolism EC:2.7.1.74 | atp c10h12n5o13p3 + deoxycytidine -> proton + adp c10h12n5o10p2 + dcmp c9h12n3o7p | cytosol | - | Tk2 | -
5'-nucleotidase (dCMP) | h2o + dcmp c9h12n3o7p -> phosphate + deoxycytidine | cytosol | 3.1.3.5, 3.1.3.89 | Nt5c1b or Nt5c or Guca1a or Nt5c1a or Nt5c3a or Nt5e | -

Subsystem: PYRIMIDINE METABOLISM